Pathway: Histidine metabolism - Staphylococcus aureus subsp. aureus 6850 (MSSA)
KEGG pathway saue00340
Organism: Staphylococcus aureus subsp. aureus 6850 (MSSA) (Prokaryotes > Bacteria > Bacilli > Staphylococcus)
The steps and any description are KEGG's general ones. This genome's genes are matched to them by orthology.
Class: Metabolism > Amino acid metabolism

Histidine degradation, histidine => N-formiminoglutamate => glutamate (module M00045, complete in this genome)
(1) L-Histidine => Urocanate. L-Histidine <=> Urocanate + Ammonia (R01168, EC 4.3.1.3). Catalysed by histidine ammonia-lyase: hutH (RSAU_000008).
(2) Urocanate => 4-Imidazolone-5-propanoate. 4-Imidazolone-5-propanoate <=> Urocanate + H2O (R02914, EC 4.2.1.49). Catalysed by urocanate hydratase: hutU (RSAU_002167).
(3) 4-Imidazolone-5-propanoate => N-Formimino-L-glutamate. 4-Imidazolone-5-propanoate + H2O <=> N-Formimino-L-glutamate (R02288, EC 3.5.2.7). Catalysed by imidazolonepropionase: hutI (RSAU_002166).
(4) N-Formimino-L-glutamate => N-Formyl-L-glutamate. Reaction R02286. No gene is listed for this step.
(5) N-Formyl-L-glutamate => L-Glutamate. Reaction R00525. No gene is listed for this step.
  Alternative to steps 4-5: N-Formimino-L-glutamate => L-Glutamate. N-Formimino-L-glutamate + H2O <=> L-Glutamate + Formamide (R02285, EC 3.5.3.8). Catalysed by formiminoglutamase: hutG (RSAU_002169).

Histidine biosynthesis, PRPP => histidine (module M00026, partly present)
(1) 5-Phospho-alpha-D-ribose 1-diphosphate <=> 1-(5-Phospho-D-ribosyl)-ATP. 1-(5-Phospho-D-ribosyl)-ATP + Diphosphate <=> ATP + 5-Phospho-alpha-D-ribose 1-diphosphate (R01071, EC 2.4.2.17). Catalysed by ATP phosphoribosyltransferase: hisG (RSAU_002524).
(2) 1-(5-Phospho-D-ribosyl)-ATP => Phosphoribosyl-AMP. 1-(5-Phospho-D-ribosyl)-ATP + H2O <=> Phosphoribosyl-AMP + Diphosphate (R04035, EC 3.6.1.31). Catalysed by phosphoribosyl-AMP cyclohydrolase / phosphoribosyl-ATP pyrophosphohydrolase: hisIE (RSAU_002517).
(3) Phosphoribosyl-AMP => 5-(5-Phospho-D-ribosylaminoformimino)-1-(5-phosphoribosyl)-imidazole-4-carboxamide. Phosphoribosyl-AMP + H2O <=> 5-(5-Phospho-D-ribosylaminoformimino)-1-(5-phosphoribosyl)-imidazole-4-carboxamide (R04037, EC 3.5.4.19). Catalysed by phosphoribosyl-AMP cyclohydrolase / phosphoribosyl-ATP pyrophosphohydrolase: hisIE.
(4) 5-(5-Phospho-D-ribosylaminoformimino)-1-(5-phosphoribosyl)-imidazole-4-carboxamide <=> N-(5'-Phospho-D-1'-ribulosylformimino)-5-amino-1-(5''-phospho-D-ribosyl)-4-imidazolecarboxamide (R04640, EC 5.3.1.16). Catalysed by phosphoribosylformimino-5-aminoimidazole carboxamide ribotide isomerase: hisA (RSAU_002519).
(5) N-(5'-Phospho-D-1'-ribulosylformimino)-5-amino-1-(5''-phospho-D-ribosyl)-4-imidazolecarboxamide => D-erythro-1-(Imidazol-4-yl)glycerol 3-phosphate. N-(5'-Phospho-D-1'-ribulosylformimino)-5-amino-1-(5''-phospho-D-ribosyl)-4-imidazolecarboxamide + L-Glutamine <=> D-erythro-1-(Imidazol-4-yl)glycerol 3-phosphate + 1-(5'-Phosphoribosyl)-5-amino-4-imidazolecarboxamide + L-Glutamate (R04558, EC 4.3.2.10). Catalysed by imidazole glycerol-phosphate synthase subunit HisF: hisF (RSAU_002518); imidazole glycerol-phosphate synthase subunit HisH: hisH (RSAU_002520).
(6) D-erythro-1-(Imidazol-4-yl)glycerol 3-phosphate => 3-(Imidazol-4-yl)-2-oxopropyl phosphate. D-erythro-1-(Imidazol-4-yl)glycerol 3-phosphate <=> 3-(Imidazol-4-yl)-2-oxopropyl phosphate + H2O (R03457, EC 4.2.1.19). Catalysed by imidazoleglycerol-phosphate dehydratase: hisB (RSAU_002521).
(7) 3-(Imidazol-4-yl)-2-oxopropyl phosphate <=> L-Histidinol phosphate. L-Histidinol phosphate + 2-Oxoglutarate <=> 3-(Imidazol-4-yl)-2-oxopropyl phosphate + L-Glutamate (R03243, EC 2.6.1.9). Catalysed by histidinol-phosphate aminotransferase: hisC2 (RSAU_000698), hisC1 (RSAU_002522).
(8) L-Histidinol phosphate => L-Histidinol. Reaction R03013. No gene is listed for this step.
(9) L-Histidinol => L-Histidinal. L-Histidinol + NAD+ <=> L-Histidinal + NADH + H+ (R03012, EC 1.1.1.23). Catalysed by histidinol dehydrogenase: hisD (RSAU_002523).
(10) L-Histidinal => L-Histidine. L-Histidinal + H2O + NAD+ <=> L-Histidine + NADH + H+ (R01163, EC 1.1.1.23). Catalysed by histidinol dehydrogenase: hisD.

Further reactions
  Imidazole-4-acetaldehyde => Imidazole-4-acetate. Imidazole-4-acetaldehyde + NAD+ + H2O <=> Imidazole-4-acetate + NADH + H+ (R04065, EC 1.2.1.3). Catalysed by aldehyde dehydrogenase (NAD+): aldA1 (RSAU_000121), RSAU_001960.

Modules complete in this genome
  Histidine degradation, histidine => N-formiminoglutamate => glutamate (M00045)
